A KEGG organism pathway
Organism: Acinetobacter baumannii ACICU (Prokaryotes > Bacteria > other Gammaproteobacteria > Acinetobacter)
Genes are placed on KEGG's reference pathway by orthology. The organism may not use every step.

[Reaction sequence 1]
Step 1: L-Arginine => N2-Succinyl-L-arginine. Succinyl-CoA + L-Arginine <=> CoA + N2-Succinyl-L-arginine (R00832, EC 2.3.1.109). Catalysed by arginine N-succinyltransferase: ACICU_01136, ACICU_03333.
Step 2: N2-Succinyl-L-arginine => N2-Succinyl-L-ornithine. N2-Succinyl-L-arginine + 2 H2O <=> N2-Succinyl-L-ornithine + CO2 + 2 Ammonia (R04189, EC 3.5.3.23). Catalysed by succinylarginine dihydrolase: ACICU_03331.
Step 3: N2-Succinyl-L-ornithine => N-Succinyl-L-glutamate 5-semialdehyde. N2-Succinyl-L-ornithine + 2-Oxoglutarate <=> N-Succinyl-L-glutamate 5-semialdehyde + L-Glutamate (R04217, EC 2.6.1.81). Catalysed by succinylornithine aminotransferase: ACICU_03334, ACICU_01135.
Step 4: N-Succinyl-L-glutamate 5-semialdehyde => N-Succinyl-L-glutamate. N-Succinyl-L-glutamate 5-semialdehyde + NAD+ + H2O <=> N-Succinyl-L-glutamate + NADH + H+ (R05049, EC 1.2.1.71). Catalysed by succinylglutamic semialdehyde dehydrogenase: ACICU_03332.
Step 5: N-Succinyl-L-glutamate => L-Glutamate. N-Succinyl-L-glutamate + H2O <=> L-Glutamate + Succinate (R00411, EC 3.5.1.96). Catalysed by succinylglutamate desuccinylase: ACICU_03330.

[Reaction sequence 2]
Step 1: L-Glutamate => L-Glutamyl 5-phosphate. ATP + L-Glutamate <=> ADP + L-Glutamyl 5-phosphate (R00239, EC 2.7.2.11). Catalysed by glutamate 5-kinase: ACICU_02775.
Step 2: L-Glutamyl 5-phosphate => L-Glutamate 5-semialdehyde. L-Glutamate 5-semialdehyde + Orthophosphate + NADP+ <=> L-Glutamyl 5-phosphate + NADPH + H+ (R03313, EC 1.2.1.41). Catalysed by glutamate-5-semialdehyde dehydrogenase: ACICU_00499.
Step 3: L-Glutamate 5-semialdehyde <=> (S)-1-Pyrroline-5-carboxylate. L-Glutamate 5-semialdehyde <=> (S)-1-Pyrroline-5-carboxylate + H2O (R03314). Non-enzymatic.
Step 4: (S)-1-Pyrroline-5-carboxylate <=> L-Proline. L-Proline + NADP+ <=> (S)-1-Pyrroline-5-carboxylate + NADPH + H+ (R01251, EC 1.5.1.2). Catalysed by pyrroline-5-carboxylate reductase: ACICU_00614, ACICU_01212.

[Reaction sequence 3]
Step 1: L-Proline => (S)-1-Pyrroline-5-carboxylate. L-Proline + Quinone <=> (S)-1-Pyrroline-5-carboxylate + Hydroquinone (R01253, EC 1.5.5.2). Catalysed by RHH-type transcriptional regulator, proline utilization regulon repressor / proline dehydrogenase / delta 1-pyrroline-5-carboxylate dehydrogenase: ACICU_01574.
Step 2: (S)-1-Pyrroline-5-carboxylate <=> L-Glutamate 5-semialdehyde. L-Glutamate 5-semialdehyde <=> (S)-1-Pyrroline-5-carboxylate + H2O (R03314). Non-enzymatic.
Step 3: L-Glutamate 5-semialdehyde => L-Glutamate. L-Glutamate 5-semialdehyde + NADP+ + H2O <=> L-Glutamate + NADPH + H+ (R13148, EC 1.2.1.88). Catalysed by RHH-type transcriptional regulator, proline utilization regulon repressor / proline dehydrogenase / delta 1-pyrroline-5-carboxylate dehydrogenase: ACICU_01574.

[Reaction sequence 4 (genes listed for only part of it)]
Step 1: Putrescine => gamma-L-Glutamylputrescine. ATP + L-Glutamate + Putrescine <=> ADP + Orthophosphate + gamma-L-Glutamylputrescine (R07414, EC 6.3.1.11). Catalysed by gamma-glutamylputrescine synthase: ACICU_02336.
Step 2: gamma-L-Glutamylputrescine => gamma-Glutamyl-gamma-aminobutyraldehyde. gamma-L-Glutamylputrescine + H2O + Oxygen <=> gamma-Glutamyl-gamma-aminobutyraldehyde + Ammonia + Hydrogen peroxide (R07415, EC 1.4.3.-). Catalysed by gamma-glutamylputrescine oxidase: ACICU_01128.
Step 3: gamma-Glutamyl-gamma-aminobutyraldehyde => 4-(L-gamma-Glutamylamino)butanoate. Reaction R07417 or R07418. No gene is listed for this step.
Step 4: 4-(L-gamma-Glutamylamino)butanoate => 4-Aminobutanoate. Reaction R07419. No gene is listed for this step.

[Further reactions]
- N4-Acetylaminobutanal => 4-Acetamidobutanoate. N4-Acetylaminobutanal + NAD+ + H2O <=> 4-Acetamidobutanoate + NADH + H+ (R05050, EC 1.2.1.3). Catalysed by aldehyde dehydrogenase (NAD+): ACICU_02609.
- (S)-1-Pyrroline-5-carboxylate <=> L-Proline. L-Proline + NAD+ <=> (S)-1-Pyrroline-5-carboxylate + NADH + H+ (R01248, EC 1.5.1.2). Catalysed by pyrroline-5-carboxylate reductase: ACICU_00614, ACICU_01212.
- 4-Guanidinobutanamide => 4-Guanidinobutanoate. 4-Guanidinobutanamide + H2O <=> 4-Guanidinobutanoate + Ammonia (R03180, EC 3.5.1.4). Catalysed by amidase: ACICU_01976.
- 4-Aminobutyraldehyde => 4-Aminobutanoate. 4-Aminobutyraldehyde + NADP+ + H2O <=> 4-Aminobutanoate + NADPH + H+ (R01986, EC 1.2.1.3). Catalysed by aldehyde dehydrogenase (NAD+): ACICU_02609.
- 4-Aminobutyraldehyde => 4-Aminobutanoate. 4-Aminobutyraldehyde + NAD+ + H2O <=> 4-Aminobutanoate + NADH + H+ (R02549, EC 1.2.1.3). Catalysed by aldehyde dehydrogenase (NAD+): ACICU_02609.
- Putrescine => N-Acetylputrescine. Acetyl-CoA + Putrescine <=> CoA + N-Acetylputrescine (R01154, EC 2.3.1.57). Catalysed by diamine N-acetyltransferase: ACICU_01628.
- L-Glutamate 5-semialdehyde => L-Glutamate. L-Glutamate 5-semialdehyde + NAD+ + H2O <=> L-Glutamate + NADH + H+ (R00245, EC 1.2.1.88). Catalysed by RHH-type transcriptional regulator, proline utilization regulon repressor / proline dehydrogenase / delta 1-pyrroline-5-carboxylate dehydrogenase: ACICU_01574.
- (S)-1-Pyrroline-5-carboxylate => L-Glutamate. (S)-1-Pyrroline-5-carboxylate + NAD+ + 2 H2O <=> L-Glutamate + NADH + H+ (R00707, EC 1.2.1.88). Catalysed by RHH-type transcriptional regulator, proline utilization regulon repressor / proline dehydrogenase / delta 1-pyrroline-5-carboxylate dehydrogenase: ACICU_01574.
- L-1-Pyrroline-3-hydroxy-5-carboxylate => Hydroxyproline. Hydroxyproline + NAD+ <=> L-1-Pyrroline-3-hydroxy-5-carboxylate + NADH + H+ (R03291, EC 1.5.1.2). Catalysed by pyrroline-5-carboxylate reductase: ACICU_00614, ACICU_01212.
- L-1-Pyrroline-3-hydroxy-5-carboxylate => Hydroxyproline. Hydroxyproline + NADP+ <=> L-1-Pyrroline-3-hydroxy-5-carboxylate + NADPH + H+ (R03293, EC 1.5.1.2). Catalysed by pyrroline-5-carboxylate reductase: ACICU_00614, ACICU_01212.
- L-4-Hydroxyglutamate semialdehyde => L-erythro-4-Hydroxyglutamate. L-erythro-4-Hydroxyglutamate + NADH + H+ <=> L-4-Hydroxyglutamate semialdehyde + NAD+ + H2O (R05051, EC 1.2.1.88). Catalysed by RHH-type transcriptional regulator, proline utilization regulon repressor / proline dehydrogenase / delta 1-pyrroline-5-carboxylate dehydrogenase: ACICU_01574.
- L-erythro-4-Hydroxyglutamate => (4R)-4-Hydroxy-2-oxoglutarate. L-erythro-4-Hydroxyglutamate + 2-Oxoglutarate <=> (4R)-4-Hydroxy-2-oxoglutarate + L-Glutamate (R05052, EC 2.6.1.1). Catalysed by aspartate aminotransferase: ACICU_02786.
- L-1-Pyrroline-3-hydroxy-5-carboxylate => L-erythro-4-Hydroxyglutamate. L-1-Pyrroline-3-hydroxy-5-carboxylate + NAD+ + 2 H2O <=> L-erythro-4-Hydroxyglutamate + NADH + H+ (R04444, EC 1.2.1.88). Catalysed by RHH-type transcriptional regulator, proline utilization regulon repressor / proline dehydrogenase / delta 1-pyrroline-5-carboxylate dehydrogenase: ACICU_01574.
- L-1-Pyrroline-3-hydroxy-5-carboxylate => L-erythro-4-Hydroxyglutamate. L-1-Pyrroline-3-hydroxy-5-carboxylate + NADP+ + 2 H2O <=> L-erythro-4-Hydroxyglutamate + NADPH + H+ (R04445, EC 1.2.1.88). Catalysed by RHH-type transcriptional regulator, proline utilization regulon repressor / proline dehydrogenase / delta 1-pyrroline-5-carboxylate dehydrogenase: ACICU_01574.
- cis-3-Hydroxy-L-proline => 1-Pyrroline-2-carboxylate. cis-3-Hydroxy-L-proline <=> 1-Pyrroline-2-carboxylate + H2O (R11625, EC 4.2.1.171). Catalysed by cis-L-3-hydroxyproline dehydratase: ACICU_02599.

[Compounds on the reference map, across all species]
Peptide; S-Adenosyl-L-methionine; Pyruvate; L-Glutamate; Glyoxylate; L-Arginine; L-Ornithine; Urea; Putrescine; L-Proline; Agmatine; Sarcosine; p-Coumaroyl-CoA; Creatine; Spermidine; 4-Aminobutanoate; Feruloyl-CoA; 5-Aminopentanoate; N-Carbamoylputrescine; L-Aspartate 4-semialdehyde; Nitric oxide; 4-Aminobutyraldehyde; Guanidinoacetate; Spermine; D-Proline; Creatinine; Homocarnosine; 1,3-Diaminopropane; 4-Guanidinobutanoate; N-Carbamoylsarcosine; 5-Amino-2-oxopentanoic acid; S-Adenosylmethioninamine; Hydroxyproline; L-Glutamate 5-semialdehyde; N-Acetyl-L-glutamate 5-semialdehyde; Nopaline; Phosphocreatine; N-Methylhydantoin; 4-Guanidinobutanal; N-Acetylputrescine; 4-Acetamidobutanoate; 4-Guanidinobutanamide; Phosphoguanidinoacetate; L-Glutamyl 5-phosphate; N2-Succinyl-L-arginine; Norspermidine; N2-Succinyl-L-ornithine; 1-Pyrroline-2-carboxylate; 5-Guanidino-2-oxopentanoate; (S)-1-Pyrroline-5-carboxylate; Octopine; L-1-Pyrroline-3-hydroxy-5-carboxylate; trans-3-Hydroxy-L-proline; N-Succinyl-L-glutamate; N-Succinyl-L-glutamate 5-semialdehyde; N(omega)-Hydroxyarginine; N4-Acetylaminobutanal; L-4-Hydroxyglutamate semialdehyde; L-Arginine phosphate; (4R)-4-Hydroxy-2-oxoglutarate; L-erythro-4-Hydroxyglutamate; Feruloylputrescine; gamma-L-Glutamylputrescine; gamma-Glutamyl-gamma-aminobutyraldehyde; 4-(L-gamma-Glutamylamino)butanoate; Carboxyspermidine; Carboxynorspermidine; p-Coumaroylputrescine; cis-3-Hydroxy-L-proline

The pathway described above: Arginine and proline metabolism - Acinetobacter baumannii ACICU
KEGG pathway abc00330
Class: Metabolism > Amino acid metabolism

[Modules complete in this genome]
- Proline biosynthesis, glutamate => proline (M00015)
- Arginine succinyltransferase pathway, arginine => glutamate (M00879)
- Proline degradation, proline => glutamate (M00970)

[Related pathways]
- Citrate cycle (TCA cycle); Arginine biosynthesis; Alanine, aspartate and glutamate metabolism; Glycine, serine and threonine metabolism; Cysteine and methionine metabolism; Lysine degradation; beta-Alanine metabolism; D-Amino acid metabolism; Glutathione metabolism; Glyoxylate and dicarboxylate metabolism; Butanoate metabolism; Pantothenate and CoA biosynthesis
